bin8.mdl (vicru93/Community-scale-metabolic-modelling-in-AD): D-Glutamine and D-glutamate metabolism
Organism: an organism or community that the file does not name
3 reactions and 6 genes.
The model file names no subsystems; reactions are grouped by the subsystem or pathway that their identifiers have in BiGG, VMH, KEGG or MetaCyc, so a group may be only a fragment of its pathway.

- ATP + L-Alanine + UDP-MurNAc -> ADP + Phosphate + H+ + UDP-N-acetylmuramoyl-L-alanine in the cytosol. UDP-N-acetylmuramate:L-alanine ligase (ADP-forming) (EC 6.3.2.8), encoded by bin8_SPAdes_re-assembly_contigs.fa_assembly.RAST.CDS.840 and bin8_SPAdes_re-assembly_contigs.fa_assembly.RAST.CDS.840_mRNA.
- ATP + D-Glutamate + UDP-N-acetylmuramoyl-L-alanine -> ADP + Phosphate + H+ + UDP-N-acetylmuramoyl-L-alanyl-D-glutamate in the cytosol. UDP-N-acetylmuramoyl-L-alanine:D-glutamate ligase(ADP-forming) (EC 6.3.2.9), encoded by bin8_SPAdes_re-assembly_contigs.fa_assembly.RAST.CDS.843 and bin8_SPAdes_re-assembly_contigs.fa_assembly.RAST.CDS.843_mRNA.
- L-Glutamate <-> D-Glutamate in the cytosol. glutamate racemase (EC 5.1.1.3), encoded by bin8_SPAdes_re-assembly_contigs.fa_assembly.RAST.CDS.228 and bin8_SPAdes_re-assembly_contigs.fa_assembly.RAST.CDS.228_mRNA.